One subsystem of 762966.3 (emmamglass/ProbioticsAndWomensHealth), a genome-scale metabolic model of Parasutterella excrementihominis YIT 11859: 16 reactions and 12 genes.
The model file names no subsystems; reactions are grouped by the subsystem or pathway that their identifiers have in BiGG, VMH, KEGG or MetaCyc, so a group may be only a fragment of its pathway.
Identifiers like rub:GBA63_11955 are KEGG genes, often of other species, which seem to stand in for this genome's matching genes.

1. (S)-2-acetolactate pyruvate-lyase (carboxylating), EC 2.2.1.6, 4.1.3.18
   2 Pyruvate + H+ -> CO2 + (2S)-2-hydroxy-2-methyl-3-oxobutanoate  (cytosol)
   Genes: rub:GBA63_11955 or bbay:A4V04_05730 or bbay:A4V04_05725

2. (R)-2,3-Dihydroxy-3-methylbutanoate:NADP+ oxidoreductase (isomerizing), EC 1.1.1.86
   NADPH + H+ + (2S)-2-hydroxy-2-methyl-3-oxobutanoate <-> NADP + (2R)-2,3-dihydroxy-3-methylbutanoate  (cytosol)
   Genes: bbay:A4V04_05720

3. (R)-2,3-Dihydroxy-3-methylbutanoate hydro-lyase, EC 4.2.1.9
   (2R)-2,3-dihydroxy-3-methylbutanoate -> 3-Methyl-2-oxobutanoate + H2O  (cytosol)
   Genes: magq:MGMAQ_1626 or bbay:A4V04_04355

4. 2-Isopropylmalate Synthase, EC 2.3.3.13, 4.1.3.12
   H2O + Acetyl-CoA + 3-Methyl-2-oxobutanoate -> CoA + H+ + 2-Isopropylmalate  (cytosol)
   Genes: bbay:A4V04_03845

5. Isopropylmalate Isomerase, EC 4.2.1.33
   2-Isopropylmalate <-> 2-Isopropylmaleate + H2O  (cytosol)
   Genes: bbay:A4V04_12025 or bbay:A4V04_03470 or bbay:A4V04_03465 or bbay:A4V04_12030

6. Isopropylmalate Isomerase, EC 4.2.1.33
   3-Isopropylmalate <-> H2O + 2-Isopropylmaleate  (cytosol)
   Genes: bbay:A4V04_12025 or bbay:A4V04_03470 or bbay:A4V04_03465 or bbay:A4V04_12030

7. (S)-2-Acetolactate methylmutase, EC 1.1.1.86, 5.4.99.3
   (2S)-2-hydroxy-2-methyl-3-oxobutanoate <-> 2-Oxo-3-hydroxyisovalerate  (cytosol)
   Genes: bbay:A4V04_05720

8. (R)-2,3-Dihydroxy-3-methylbutanoate:NADP+ oxidoreductase, EC 1.1.1.86
   NADP + 2,3-Dihydroxy-isovalerate <-> NADPH + H+ + 2-Oxo-3-hydroxyisovalerate  (cytosol)
   Genes: bbay:A4V04_05720

9. (R)-2-Methylmalate Hydro-Lyase, EC 4.2.1.35
   D-Citramalate <-> H2O + Citraconate  (cytosol)
   Genes: bbay:A4V04_12025 or bbay:A4V04_03470 or bbay:A4V04_03465 or bbay:A4V04_12030

10. 2-methylmaleate hydratase
   Citraconate + H2O <-> D-erythro-3-Methylmalate  (cytosol)
   Genes: bbay:A4V04_12025 or bbay:A4V04_03470 or bbay:A4V04_03465 or bbay:A4V04_12030

11. (2R,3S)-3-methylmalate:NAD+ oxidoreductase, EC 1.1.1.85
   NAD + D-erythro-3-Methylmalate -> NADH + CO2 + 2-Oxobutyrate  (cytosol)
   Genes: bbay:A4V04_03475

12. Acetolactate Synthase, EC 2.2.1.6
   Pyruvate + H+ + 2-Oxobutyrate <-> CO2 + 2-Aceto-2-hydroxybutanoate  (cytosol)
   Genes: rub:GBA63_11955 or bbay:A4V04_05730 or bbay:A4V04_05725

13. (S)-2-Aceto-2-hydroxybutanoate:NADP+ oxidoreductase (isomerizing), EC 1.1.1.86, 5.4.99.3
   2-Aceto-2-hydroxybutanoate <-> (R)-3-Hydroxy-3-methyl-2-oxopentanoate  (cytosol)
   Genes: bbay:A4V04_05720

14. (R)-2,3-Dihydroxy-3-methylpentanoate:NADP+ oxidoreductase, EC 1.1.1.86
   NADP + 2,3-Dihydroxy-3-methylvalerate <-> NADPH + H+ + (R)-3-Hydroxy-3-methyl-2-oxopentanoate  (cytosol)
   Genes: bbay:A4V04_05720

15. Dihydroxy-Acid Dehydratase, EC 4.2.1.9
   2,3-Dihydroxy-3-methylvalerate -> 3MOP + H2O  (cytosol)
   Genes: magq:MGMAQ_1626 or bbay:A4V04_04355

16. (2R,3S)-3-isopropylmalate:NAD+ oxidoreductase, EC 1.1.1.85
   NAD + 3-Isopropylmalate <-> 2-isopropyl-3-oxosuccinate + NADH + H+  (cytosol)
   Genes: bbay:A4V04_03475

Subsystem: Valine, leucine and isoleucine biosynthesis